Valine, leucine and isoleucine degradation in Microcystis aeruginosa
Subsystem of Microcystis_aeruginosa_SPC_777_net_KBase_model (jackmeersman/ComputationalBiologyResearch), a genome-scale metabolic model of Microcystis aeruginosa. It holds 5 reactions and 3 genes.
The model file names no subsystems; reactions are grouped by the subsystem or pathway that their identifiers have in BiGG, VMH, KEGG or MetaCyc, so a group may be only a fragment of its pathway.

1. L-Isoleucine:2-oxoglutarate aminotransferase (rxn01575_c0), EC 2.6.1.42
   2-Oxoglutarate + L-Isoleucine <-> L-Glutamate + 3MOP  (cytosol_0)
   Genes: kb|g.32213.CDS.3449

2. L-Valine:2-oxoglutarate aminotransferase (rxn00903_c0), EC 2.6.1.42, 2.6.1.6
   2-Oxoglutarate + L-Valine <-> L-Glutamate + 3-Methyl-2-oxobutanoate  (cytosol_0)
   Genes: kb|g.32213.CDS.3449

3. L-Leucine:2-oxoglutarate aminotransferase (rxn00806_c0), EC 2.6.1.42, 2.6.1.6, 2.6.1.67
   2-Oxoglutarate + L-Leucine <-> L-Glutamate + 4MOP  (cytosol_0)
   Genes: kb|g.32213.CDS.3449

4. (2S)-alpha-Leucine 2,3-aminomutase (rxn00807_c0), EC 5.4.3.7
   L-Leucine <-> L-beta-Leucine  (cytosol_0)
   Genes: kb|g.32213.CDS.2008

5. acetyl CoA propanoyl CoA 2 C acetyltransferase (rxn00676_c0), EC 2.3.1.16, 2.3.1.9
   Acetyl-CoA + Propionyl-CoA <-> CoA + 2-Methylacetoacetyl-CoA  (cytosol_0)
   Genes: kb|g.32213.CDS.1922